EMBL GEMs Ruminococcus gnavus AGR2154: Butanoate metabolism
Organism: Ruminococcus gnavus AGR2154
3 reactions and 1 gene.
The model file names no subsystems; reactions are grouped by the subsystem or pathway that their identifiers have in BiGG, VMH, KEGG or MetaCyc, so a group may be only a fragment of its pathway.

1. Acetoin dehydrogenase (ACTD), EC 1.1.1.303
   NAD+ + R Acetoin -> H+ + NADH + Diacetyl  (cytosol)
   Genes: WP_039959325.1

2. Acetoin dehydrogenase (ACTDa)
   NADP+ + R Acetoin -> H+ + NADPH + Diacetyl  (cytosol)
   Genes: WP_039959325.1

3. HCO3 equilibration reaction (HCO3E), EC 4.2.1.1
   CO2 + H2O <-> H+ + Bicarbonate  (cytosol)
   Genes: none (spontaneous)